Alanine biosynthesis in Burkholderia cepacia
Subsystem of Burkholderia cepacia R1808 SEED model (ModelSEED/ProjectNotebooks), a genome-scale metabolic model of Burkholderia cepacia. It holds 3 reactions and 4 genes.

1. L-Valine:pyruvate aminotransferase (rxn00904), EC 2.6.1.66
   Pyruvate + L-Valine <=> L-Alanine + 3-Methyl-2-oxobutanoate  (cytosol)
   Genes: peg.2083

2. L-Alanine racemase (rxn00283), EC 5.1.1.1
   L-Alanine <=> D-Alanine  (cytosol)
   Genes: peg.3317 or peg.5538

3. L-Valine:2-oxoglutarate aminotransferase (rxn00903), EC 2.6.1.6
   2-Oxoglutarate + L-Valine <=> L-Glutamate + 3-Methyl-2-oxobutanoate  (cytosol)
   Genes: peg.5109